A KEGG organism pathway
Organism: Francisella tularensis subsp. tularensis SCHU S4 (Prokaryotes > Bacteria > other Gammaproteobacteria > Francisella)
Derived from the reference map by orthology, which does not show that the pathway is active here.

Reactions:
* L-Methionine => S-Adenosyl-L-methionine. Orthophosphate + Diphosphate + S-Adenosyl-L-methionine <=> ATP + L-Methionine + H2O (R00177, EC 2.5.1.6). Catalysed by S-adenosylmethionine synthetase: metK (FTT_0149c).
* 3-Dehydroshikimate => 3,5-Dehydroshikimate. 3-Dehydroshikimate + NADP+ <=> 3,5-Dehydroshikimate + NADPH + H+ (R12885, EC 1.1.1.25). Catalysed by shikimate dehydrogenase: aroE1 (FTT_0238).

Name of this pathway: Biosynthesis of various plant secondary metabolites - Francisella tularensis subsp. tularensis SCHU S4
KEGG pathway ftu00999
Class: Metabolism > Biosynthesis of other secondary metabolites
